Pathway: Biosynthesis of amino acids - Serratia plymuthica S13
KEGG pathway sry01230
Organism: Serratia plymuthica S13 (Prokaryotes > Bacteria > Enterobacteria > Serratia)
Derived from the reference map by orthology, which does not show that the pathway is active here.
Class: Pathway map

## Valine/isoleucine biosynthesis, pyruvate => valine / 2-oxobutanoate => isoleucine (module M00019, complete in this genome)
1) Pyruvate => (S)-2-Acetolactate. (S)-2-Acetolactate + CO2 <=> 2 Pyruvate (R00226, EC 2.2.1.6). Catalysed by acetolactate synthase I/II/III large subunit: M621_03160, M621_03230, M621_17475, M621_18230, M621_21015, M621_24750; acetolactate synthase I/III small subunit: M621_03155, ilvH (M621_03235); acetolactate synthase II small subunit: ilvM (M621_24745).
2) (S)-2-Acetolactate <=> 3-Hydroxy-3-methyl-2-oxobutanoic acid (R05071, EC 1.1.1.86). Catalysed by ketol-acid reductoisomerase: M621_24715.
3) 3-Hydroxy-3-methyl-2-oxobutanoic acid => (R)-2,3-Dihydroxy-3-methylbutanoate. (R)-2,3-Dihydroxy-3-methylbutanoate + NADP+ <=> 3-Hydroxy-3-methyl-2-oxobutanoic acid + NADPH + H+ (R04440, EC 1.1.1.86). Catalysed by ketol-acid reductoisomerase: M621_24715.
* Alternative to steps 2-3: (S)-2-Acetolactate => (R)-2,3-Dihydroxy-3-methylbutanoate. (R)-2,3-Dihydroxy-3-methylbutanoate + NADP+ <=> (S)-2-Acetolactate + NADPH + H+ (R04439, EC 1.1.1.86). Catalysed by ketol-acid reductoisomerase: M621_24715.
4) (R)-2,3-Dihydroxy-3-methylbutanoate => 3-Methyl-2-oxobutanoic acid. (R)-2,3-Dihydroxy-3-methylbutanoate <=> 3-Methyl-2-oxobutanoic acid + H2O (R04441, EC 4.2.1.9). Catalysed by dihydroxy-acid dehydratase: M621_24735.
5) 3-Methyl-2-oxobutanoic acid <=> L-Valine. L-Valine + 2-Oxoglutarate <=> 3-Methyl-2-oxobutanoic acid + L-Glutamate (R01214, EC 2.6.1.42). Catalysed by branched-chain amino acid aminotransferase: M621_24740.
6) New starting compound: 2-Oxobutanoate => (S)-2-Aceto-2-hydroxybutanoate. Pyruvate + 2-Oxobutanoate <=> (S)-2-Aceto-2-hydroxybutanoate + CO2 (R08648, EC 2.2.1.6). Catalysed by acetolactate synthase I/II/III large subunit: M621_03160, M621_03230, M621_17475, M621_18230, M621_21015, M621_24750; acetolactate synthase I/III small subunit: M621_03155, ilvH; acetolactate synthase II small subunit: ilvM.
7) (S)-2-Aceto-2-hydroxybutanoate <=> (R)-3-Hydroxy-3-methyl-2-oxopentanoate (R05069, EC 1.1.1.86). Catalysed by ketol-acid reductoisomerase: M621_24715.
8) (R)-3-Hydroxy-3-methyl-2-oxopentanoate => (R)-2,3-Dihydroxy-3-methylpentanoate. (R)-2,3-Dihydroxy-3-methylpentanoate + NADP+ <=> (R)-3-Hydroxy-3-methyl-2-oxopentanoate + NADPH + H+ (R05068, EC 1.1.1.86). Catalysed by ketol-acid reductoisomerase: M621_24715.
9) (R)-2,3-Dihydroxy-3-methylpentanoate => (S)-3-Methyl-2-oxopentanoic acid. (R)-2,3-Dihydroxy-3-methylpentanoate <=> (S)-3-Methyl-2-oxopentanoic acid + H2O (R05070, EC 4.2.1.9). Catalysed by dihydroxy-acid dehydratase: M621_24735.
10) (S)-3-Methyl-2-oxopentanoic acid <=> L-Isoleucine. L-Isoleucine + 2-Oxoglutarate <=> (S)-3-Methyl-2-oxopentanoic acid + L-Glutamate (R02199, EC 2.6.1.42). Catalysed by branched-chain amino acid aminotransferase: M621_24740.

## Lysine biosynthesis, succinyl-DAP pathway, aspartate => lysine (module M00016, complete in this genome)
1) L-Aspartate => 4-Phospho-L-aspartate. ATP + L-Aspartate <=> ADP + 4-Phospho-L-aspartate (R00480, EC 2.7.2.4). Catalysed by aspartate kinase: M621_23395; bifunctional aspartokinase / homoserine dehydrogenase 1: thrA (M621_02935); bifunctional aspartokinase / homoserine dehydrogenase 2: metL (M621_24925).
2) 4-Phospho-L-aspartate => L-Aspartate 4-semialdehyde. L-Aspartate 4-semialdehyde + Orthophosphate + NADP+ <=> 4-Phospho-L-aspartate + NADPH + H+ (R02291, EC 1.2.1.11). Catalysed by aspartate-semialdehyde dehydrogenase: M621_24220.
3) L-Aspartate 4-semialdehyde => (2S,4S)-4-Hydroxy-2,3,4,5-tetrahydrodipicolinate. L-Aspartate 4-semialdehyde + Pyruvate <=> (2S,4S)-4-Hydroxy-2,3,4,5-tetrahydrodipicolinate + H2O (R10147, EC 4.3.3.7). Catalysed by 4-hydroxy-tetrahydrodipicolinate synthase: M621_11215, M621_18630, M621_24170.
4) (2S,4S)-4-Hydroxy-2,3,4,5-tetrahydrodipicolinate => 2,3,4,5-Tetrahydrodipicolinate. 2,3,4,5-Tetrahydrodipicolinate + NAD+ + H2O <=> (2S,4S)-4-Hydroxy-2,3,4,5-tetrahydrodipicolinate + NADH + H+ (R04198, EC 1.17.1.8). Catalysed by 4-hydroxy-tetrahydrodipicolinate reductase: M621_03050. Alternatively: 2,3,4,5-Tetrahydrodipicolinate + NADP+ + H2O <=> (2S,4S)-4-Hydroxy-2,3,4,5-tetrahydrodipicolinate + NADPH + H+ (R04199, EC 1.17.1.8). Catalysed by 4-hydroxy-tetrahydrodipicolinate reductase: M621_03050.
5) 2,3,4,5-Tetrahydrodipicolinate => N-Succinyl-2-L-amino-6-oxoheptanedioate. Succinyl-CoA + 2,3,4,5-Tetrahydrodipicolinate + H2O <=> CoA + N-Succinyl-2-L-amino-6-oxoheptanedioate (R04365, EC 2.3.1.117). Catalysed by 2,3,4,5-tetrahydropyridine-2,6-dicarboxylate N-succinyltransferase: dapD (M621_20185).
6) N-Succinyl-2-L-amino-6-oxoheptanedioate => N-Succinyl-LL-2,6-diaminoheptanedioate. N-Succinyl-LL-2,6-diaminoheptanedioate + 2-Oxoglutarate <=> N-Succinyl-2-L-amino-6-oxoheptanedioate + L-Glutamate (R04475, EC 2.6.1.17). Catalysed by acetylornithine/N-succinyldiaminopimelate aminotransferase: argD (M621_23885).
7) N-Succinyl-LL-2,6-diaminoheptanedioate => LL-2,6-Diaminoheptanedioate. N-Succinyl-LL-2,6-diaminoheptanedioate + H2O <=> Succinate + LL-2,6-Diaminoheptanedioate (R02734, EC 3.5.1.18). Catalysed by succinyl-diaminopimelate desuccinylase: M621_18575.
8) LL-2,6-Diaminoheptanedioate <=> meso-2,6-Diaminoheptanedioate (R02735, EC 5.1.1.7). Catalysed by diaminopimelate epimerase: dapF (M621_00710), M621_07130.
9) meso-2,6-Diaminoheptanedioate => L-Lysine. meso-2,6-Diaminoheptanedioate <=> L-Lysine + CO2 (R00451, EC 4.1.1.20). Catalysed by diaminopimelate decarboxylase: M621_20415, M621_21705.

## Methionine biosynthesis, aspartate => homoserine => methionine (module M00017, complete in this genome)
1) L-Aspartate => 4-Phospho-L-aspartate. Reaction R00480 (M621_23395, thrA, metL), as in step 1 of module M00016.
2) 4-Phospho-L-aspartate => L-Aspartate 4-semialdehyde. Reaction R02291 (M621_24220), as in step 2 of module M00016.
3) L-Aspartate 4-semialdehyde => L-Homoserine. L-Homoserine + NAD+ <=> L-Aspartate 4-semialdehyde + NADH + H+ (R01773, EC 1.1.1.3). Catalysed by bifunctional aspartokinase / homoserine dehydrogenase 1: thrA; bifunctional aspartokinase / homoserine dehydrogenase 2: metL. Alternatively: L-Homoserine + NADP+ <=> L-Aspartate 4-semialdehyde + NADPH + H+ (R01775, EC 1.1.1.3). Catalysed by bifunctional aspartokinase / homoserine dehydrogenase 1: thrA; bifunctional aspartokinase / homoserine dehydrogenase 2: metL.
4) L-Homoserine => O-Succinyl-L-homoserine. Succinyl-CoA + L-Homoserine <=> CoA + O-Succinyl-L-homoserine (R01777, EC 2.3.1.46). Catalysed by homoserine O-succinyltransferase/O-acetyltransferase: M621_23495.
5) O-Succinyl-L-homoserine => L-Cystathionine. O-Succinyl-L-homoserine + L-Cysteine <=> L-Cystathionine + Succinate (R03260, EC 2.5.1.48). Catalysed by cystathionine gamma-synthase: M621_24930.
6) From the product of step 3: L-Homoserine => O-Phospho-L-homoserine. ATP + L-Homoserine <=> ADP + O-Phospho-L-homoserine (R01771, EC 2.7.1.39). Catalysed by homoserine kinase: M621_02940.
7) O-Phospho-L-homoserine => L-Cystathionine. Reaction R13363. No gene is listed for this step.
8) L-Cystathionine => L-Homocysteine. L-Cystathionine + H2O <=> L-Homocysteine + Ammonia + Pyruvate (R01286, EC 4.4.1.13). Catalysed by cysteine-S-conjugate beta-lyase: M621_22130; cysteine-S-conjugate beta-lyase: M621_11480, M621_14355, M621_16180.
9) L-Homocysteine => L-Methionine. 5-Methyltetrahydrofolate + L-Homocysteine <=> Tetrahydrofolate + L-Methionine (R00946, EC 2.1.1.13). Catalysed by 5-methyltetrahydrofolate--homocysteine methyltransferase: metH (M621_23450). Alternatively: 5-Methyltetrahydropteroyltri-L-glutamate + L-Homocysteine <=> Tetrahydropteroyltri-L-glutamate + L-Methionine (R04405, EC 2.1.1.14). Catalysed by 5-methyltetrahydropteroyltriglutamate--homocysteine methyltransferase: M621_00990, M621_16290.

## Histidine biosynthesis, PRPP => histidine (module M00026, complete in this genome)
1) 5-Phospho-alpha-D-ribose 1-diphosphate => 1-(5-Phospho-D-ribosyl)-ATP. 1-(5-Phospho-D-ribosyl)-ATP + Diphosphate <=> ATP + 5-Phospho-alpha-D-ribose 1-diphosphate (R01071, EC 2.4.2.17). Catalysed by ATP phosphoribosyltransferase: hisG (M621_08285).
2) 1-(5-Phospho-D-ribosyl)-ATP => Phosphoribosyl-AMP. 1-(5-Phospho-D-ribosyl)-ATP + H2O <=> Phosphoribosyl-AMP + Diphosphate (R04035, EC 3.6.1.31). Catalysed by phosphoribosyl-AMP cyclohydrolase / phosphoribosyl-ATP pyrophosphohydrolase: M621_08250.
3) Phosphoribosyl-AMP => 5-(5-Phospho-D-ribosylaminoformimino)-1-(5-phosphoribosyl)-imidazole-4-carboxamide. Phosphoribosyl-AMP + H2O <=> 5-(5-Phospho-D-ribosylaminoformimino)-1-(5-phosphoribosyl)-imidazole-4-carboxamide (R04037, EC 3.5.4.19). Catalysed by phosphoribosyl-AMP cyclohydrolase / phosphoribosyl-ATP pyrophosphohydrolase: M621_08250.
4) 5-(5-Phospho-D-ribosylaminoformimino)-1-(5-phosphoribosyl)-imidazole-4-carboxamide <=> N-(5'-Phospho-D-1'-ribulosylformimino)-5-amino-1-(5''-phospho-D-ribosyl)-4-imidazolecarboxamide (R04640, EC 5.3.1.16). Catalysed by phosphoribosylformimino-5-aminoimidazole carboxamide ribotide isomerase: M621_08260.
5) N-(5'-Phospho-D-1'-ribulosylformimino)-5-amino-1-(5''-phospho-D-ribosyl)-4-imidazolecarboxamide => D-erythro-1-(Imidazol-4-yl)glycerol 3-phosphate. N-(5'-Phospho-D-1'-ribulosylformimino)-5-amino-1-(5''-phospho-D-ribosyl)-4-imidazolecarboxamide + L-Glutamine <=> D-erythro-1-(Imidazol-4-yl)glycerol 3-phosphate + 1-(5'-Phosphoribosyl)-5-amino-4-imidazolecarboxamide + L-Glutamate (R04558, EC 4.3.2.10). Catalysed by imidazole glycerol-phosphate synthase subunit HisF: M621_08255; imidazole glycerol-phosphate synthase subunit HisH: hisH (M621_08265).
6) D-erythro-1-(Imidazol-4-yl)glycerol 3-phosphate => 3-(Imidazol-4-yl)-2-oxopropyl phosphate. D-erythro-1-(Imidazol-4-yl)glycerol 3-phosphate <=> 3-(Imidazol-4-yl)-2-oxopropyl phosphate + H2O (R03457, EC 4.2.1.19). Catalysed by imidazoleglycerol-phosphate dehydratase / histidinol-phosphatase: M621_08270.
7) 3-(Imidazol-4-yl)-2-oxopropyl phosphate => L-Histidinol phosphate. L-Histidinol phosphate + 2-Oxoglutarate <=> 3-(Imidazol-4-yl)-2-oxopropyl phosphate + L-Glutamate (R03243, EC 2.6.1.9). Catalysed by histidinol-phosphate aminotransferase: M621_08275, M621_10460.
8) L-Histidinol phosphate => L-Histidinol. L-Histidinol phosphate + H2O <=> L-Histidinol + Orthophosphate (R03013, EC 3.1.3.15). Catalysed by imidazoleglycerol-phosphate dehydratase / histidinol-phosphatase: M621_08270; histidinol-phosphatase: M621_08330.
9) L-Histidinol => L-Histidinal. L-Histidinol + NAD+ <=> L-Histidinal + NADH + H+ (R03012, EC 1.1.1.23). Catalysed by histidinol dehydrogenase: hisD (M621_08280), M621_10505.
10) L-Histidinal => L-Histidine. L-Histidinal + H2O + NAD+ <=> L-Histidine + NADH + H+ (R01163, EC 1.1.1.23). Catalysed by histidinol dehydrogenase: hisD, M621_10505.

## Shikimate pathway, phosphoenolpyruvate + erythrose-4P => chorismate (module M00022, complete in this genome)
1) Phosphoenolpyruvate + D-Erythrose 4-phosphate => 2-Dehydro-3-deoxy-D-arabino-heptonate 7-phosphate. Phosphoenolpyruvate + D-Erythrose 4-phosphate + H2O <=> 2-Dehydro-3-deoxy-D-arabino-heptonate 7-phosphate + Orthophosphate (R01826, EC 2.5.1.54). Catalysed by 3-deoxy-7-phosphoheptulonate synthase: M621_04050, M621_06510, M621_10940.
2) 2-Dehydro-3-deoxy-D-arabino-heptonate 7-phosphate => 3-Dehydroquinate. 2-Dehydro-3-deoxy-D-arabino-heptonate 7-phosphate <=> 3-Dehydroquinate + Orthophosphate (R03083, EC 4.2.3.4). Catalysed by 3-dehydroquinate synthase: aroB (M621_23995).
3) 3-Dehydroquinate => 3-Dehydroshikimate. 3-Dehydroquinate <=> 3-Dehydroshikimate + H2O (R03084, EC 4.2.1.10). Catalysed by 3-dehydroquinate dehydratase II: M621_23020.
4) 3-Dehydroshikimate => Shikimate. Shikimate + NADP+ <=> 3-Dehydroshikimate + NADPH + H+ (R02413, EC 1.1.1.25). Catalysed by shikimate dehydrogenase: M621_22105, M621_23535.
5) Shikimate => Shikimate 3-phosphate. ATP + Shikimate <=> ADP + Shikimate 3-phosphate (R02412, EC 2.7.1.71). Catalysed by shikimate kinase: aroL (M621_04775), aroK (M621_24000).
6) Shikimate 3-phosphate => 5-O-(1-Carboxyvinyl)-3-phosphoshikimate. Phosphoenolpyruvate + Shikimate 3-phosphate <=> Orthophosphate + 5-O-(1-Carboxyvinyl)-3-phosphoshikimate (R03460, EC 2.5.1.19). Catalysed by 3-phosphoshikimate 1-carboxyvinyltransferase: M621_08730.
7) 5-O-(1-Carboxyvinyl)-3-phosphoshikimate => Chorismate. 5-O-(1-Carboxyvinyl)-3-phosphoshikimate <=> Chorismate + Orthophosphate (R01714, EC 4.2.3.5). Catalysed by chorismate synthase: M621_17865.

## Tryptophan biosynthesis, chorismate => tryptophan (module M00023, complete in this genome)
1) Chorismate => Anthranilate. Chorismate + Ammonia <=> Anthranilate + Pyruvate + H2O (R00985, EC 4.1.3.27). Catalysed by anthranilate synthase component I: M621_13725; anthranilate synthase component II: M621_13730. Alternatively: Chorismate + L-Glutamine <=> Anthranilate + Pyruvate + L-Glutamate (R00986, EC 4.1.3.27). Catalysed by anthranilate synthase component I: M621_13725; anthranilate synthase component II: M621_13730.
2) Anthranilate => N-(5-Phospho-D-ribosyl)anthranilate. N-(5-Phospho-D-ribosyl)anthranilate + Diphosphate <=> Anthranilate + 5-Phospho-alpha-D-ribose 1-diphosphate (R01073, EC 2.4.2.18). Catalysed by anthranilate phosphoribosyltransferase: M621_13735.
3) N-(5-Phospho-D-ribosyl)anthranilate <=> 1-(2-Carboxyphenylamino)-1-deoxy-D-ribulose 5-phosphate (R03509, EC 5.3.1.24). Catalysed by indole-3-glycerol phosphate synthase / phosphoribosylanthranilate isomerase: M621_13740.
4) 1-(2-Carboxyphenylamino)-1-deoxy-D-ribulose 5-phosphate => Indoleglycerol phosphate. 1-(2-Carboxyphenylamino)-1-deoxy-D-ribulose 5-phosphate <=> Indoleglycerol phosphate + CO2 + H2O (R03508, EC 4.1.1.48). Catalysed by indole-3-glycerol phosphate synthase / phosphoribosylanthranilate isomerase: M621_13740.
5) Indoleglycerol phosphate => L-Tryptophan. L-Serine + Indoleglycerol phosphate <=> L-Tryptophan + D-Glyceraldehyde 3-phosphate + H2O (R02722, EC 4.2.1.20). Catalysed by tryptophan synthase alpha chain: M621_13750; tryptophan synthase beta chain: M621_13745.

## Glycolysis, core module involving three-carbon compounds (module M00002, complete in this genome)
1) Glycerone phosphate <=> D-Glyceraldehyde 3-phosphate. D-Glyceraldehyde 3-phosphate <=> Glycerone phosphate (R01015, EC 5.3.1.1). Catalysed by triosephosphate isomerase (TIM): M621_25025.
2) D-Glyceraldehyde 3-phosphate <=> 3-Phospho-D-glyceroyl phosphate. D-Glyceraldehyde 3-phosphate + Orthophosphate + NAD+ <=> 3-Phospho-D-glyceroyl phosphate + NADH + H+ (R01061, EC 1.2.1.12). Catalysed by glyceraldehyde 3-phosphate dehydrogenase (phosphorylating): M621_14020, M621_16030.
3) 3-Phospho-D-glyceroyl phosphate <=> 3-Phospho-D-glycerate. ATP + 3-Phospho-D-glycerate <=> ADP + 3-Phospho-D-glyceroyl phosphate (R01512, EC 2.7.2.3). Catalysed by phosphoglycerate kinase: M621_20960.
4) 3-Phospho-D-glycerate <=> 2-Phospho-D-glycerate. 2-Phospho-D-glycerate <=> 3-Phospho-D-glycerate (R01518, EC 5.4.2.11, 5.4.2.12). Catalysed by 2,3-bisphosphoglycerate-dependent phosphoglycerate mutase: gpmA (M621_06515); 2,3-bisphosphoglycerate-independent phosphoglycerate mutase: M621_25100; 2,3-bisphosphoglycerate-dependent phosphoglycerate mutase: M621_02910.
5) 2-Phospho-D-glycerate <=> Phosphoenolpyruvate. 2-Phospho-D-glycerate <=> Phosphoenolpyruvate + H2O (R00658, EC 4.2.1.11). Catalysed by enolase 1/2/3: eno (M621_03500).
6) Phosphoenolpyruvate => Pyruvate. ATP + Pyruvate <=> ADP + Phosphoenolpyruvate (R00200, EC 2.7.1.40). Catalysed by pyruvate kinase: M621_11020, M621_14245.

## Ornithine biosynthesis, glutamate => ornithine (module M00028, complete in this genome)
1) L-Glutamate => N-Acetyl-L-glutamate. Acetyl-CoA + L-Glutamate <=> CoA + N-Acetyl-L-glutamate (R00259, EC 2.3.1.1). Catalysed by amino-acid N-acetyltransferase: M621_20300.
2) N-Acetyl-L-glutamate => N-Acetyl-L-glutamate 5-phosphate. ATP + N-Acetyl-L-glutamate <=> ADP + N-Acetyl-L-glutamate 5-phosphate (R02649, EC 2.7.2.8). Catalysed by acetylglutamate kinase: M621_24890.
3) N-Acetyl-L-glutamate 5-phosphate => N-Acetyl-L-glutamate 5-semialdehyde. N-Acetyl-L-glutamate 5-semialdehyde + Orthophosphate + NADP+ <=> N-Acetyl-L-glutamate 5-phosphate + NADPH + H+ (R03443, EC 1.2.1.38). Catalysed by N-acetyl-gamma-glutamyl-phosphate reductase: M621_24895.
4) N-Acetyl-L-glutamate 5-semialdehyde => N-Acetylornithine. N-Acetylornithine + 2-Oxoglutarate <=> N-Acetyl-L-glutamate 5-semialdehyde + L-Glutamate (R02283, EC 2.6.1.11). Catalysed by acetylornithine/N-succinyldiaminopimelate aminotransferase: argD.
5) N-Acetylornithine => L-Ornithine. N-Acetylornithine + H2O <=> Acetate + L-Ornithine (R00669, EC 3.5.1.16). Catalysed by acetylornithine deacetylase: M621_24900.

## Pentose phosphate pathway, non-oxidative phase, fructose-6P => ribose-5P (module M00007, complete in this genome)
1) D-Fructose 6-phosphate + D-Glyceraldehyde 3-phosphate <=> D-Erythrose 4-phosphate + D-Xylulose 5-phosphate (R01067, EC 2.2.1.1). Catalysed by transketolase: M621_18475, M621_21005.
2) D-Erythrose 4-phosphate + D-Fructose 6-phosphate <=> Sedoheptulose 7-phosphate + D-Glyceraldehyde 3-phosphate. Sedoheptulose 7-phosphate + D-Glyceraldehyde 3-phosphate <=> D-Erythrose 4-phosphate + D-Fructose 6-phosphate (R08575, EC 2.2.1.2). Catalysed by transaldolase: M621_02960, M621_18470.
3) Sedoheptulose 7-phosphate + D-Glyceraldehyde 3-phosphate <=> D-Ribose 5-phosphate + D-Xylulose 5-phosphate (R01641, EC 2.2.1.1). Catalysed by transketolase: M621_18475, M621_21005.
4) D-Xylulose 5-phosphate <=> D-Ribulose 5-phosphate. D-Ribulose 5-phosphate <=> D-Xylulose 5-phosphate (R01529, EC 5.1.3.1). Catalysed by ribulose-phosphate 3-epimerase: M621_16150, M621_23980.
5) D-Ribulose 5-phosphate <=> D-Ribose 5-phosphate. D-Ribose 5-phosphate <=> D-Ribulose 5-phosphate (R01056, EC 5.3.1.6). Catalysed by ribose 5-phosphate isomerase A: M621_20855.

## Serine biosynthesis, glycerate-3P => serine (module M00020, complete in this genome)
1) 3-Phospho-D-glycerate <=> 3-Phosphonooxypyruvate. 3-Phospho-D-glycerate + NAD+ <=> 3-Phosphonooxypyruvate + NADH + H+ (R01513, EC 1.1.1.95). Catalysed by D-3-phosphoglycerate dehydrogenase / 2-oxoglutarate reductase: M621_12960, M621_20850.
2) 3-Phosphonooxypyruvate <=> O-Phospho-L-serine. O-Phospho-L-serine + 2-Oxoglutarate <=> 3-Phosphonooxypyruvate + L-Glutamate (R04173, EC 2.6.1.52). Catalysed by phosphoserine aminotransferase: M621_08725.
3) O-Phospho-L-serine => L-Serine. O-Phospho-L-serine + H2O <=> L-Serine + Orthophosphate (R00582, EC 3.1.3.3). Catalysed by phosphoserine phosphatase: serB (M621_02850).

## Phenylalanine biosynthesis, chorismate => phenylpyruvate => phenylalanine (module M00024, complete in this genome)
1) Chorismate <=> Prephenate (R01715, EC 5.4.99.5). Catalysed by chorismate mutase: M621_10405; chorismate mutase / prephenate dehydratase: pheA (M621_04060); chorismate mutase / prephenate dehydrogenase: tyrA (M621_04055).
2) Prephenate => Phenylpyruvate. Prephenate <=> Phenylpyruvate + H2O + CO2 (R01373, EC 4.2.1.51, 4.2.1.91). Catalysed by cyclohexadienyl dehydratase: M621_23240; chorismate mutase / prephenate dehydratase: pheA.
3) Phenylpyruvate => L-Phenylalanine. L-Phenylalanine + 2-Oxoglutarate <=> Phenylpyruvate + L-Glutamate (R00694, EC 2.6.1.1, 2.6.1.57, 2.6.1.9). Catalysed by aspartate aminotransferase: M621_08850; histidinol-phosphate aminotransferase: M621_08275, M621_10460; aromatic-amino-acid transaminase: M621_15795, M621_23220.

## Tyrosine biosynthesis, chorismate => HPP => tyrosine (module M00025, complete in this genome)
1) Chorismate => Prephenate. Reaction R01715 (M621_10405, pheA, tyrA), as in step 1 of module M00024.
2) Prephenate => 3-(4-Hydroxyphenyl)pyruvate. Prephenate + NAD+ <=> 3-(4-Hydroxyphenyl)pyruvate + CO2 + NADH + H+ (R01728, EC 1.3.1.12). Catalysed by chorismate mutase / prephenate dehydrogenase: tyrA.
3) 3-(4-Hydroxyphenyl)pyruvate => L-Tyrosine. L-Tyrosine + 2-Oxoglutarate <=> 3-(4-Hydroxyphenyl)pyruvate + L-Glutamate (R00734, EC 2.6.1.1, 2.6.1.57, 2.6.1.9). Catalysed by aspartate aminotransferase: M621_08850; histidinol-phosphate aminotransferase: M621_08275, M621_10460; aromatic-amino-acid transaminase: M621_15795, M621_23220.

## Citrate cycle, first carbon oxidation, oxaloacetate => 2-oxoglutarate (module M00010, complete in this genome)
1) Oxaloacetate + Acetyl-CoA => Citrate. Citrate + CoA <=> Acetyl-CoA + H2O + Oxaloacetate (R00351, EC 2.3.3.1). Catalysed by citrate synthase: gltA (M621_06350).
2) Citrate => Isocitrate. Citrate <=> cis-Aconitate + H2O (R01325, EC 4.2.1.3). Catalysed by aconitate hydratase 2 / 2-methylisocitrate dehydratase: M621_21245; aconitate hydratase A / 2-methylisocitrate dehydratase: M621_13660. Then: Isocitrate <=> cis-Aconitate + H2O (R01900, EC 4.2.1.3). Catalysed by aconitate hydratase 2 / 2-methylisocitrate dehydratase: M621_21245; aconitate hydratase A / 2-methylisocitrate dehydratase: M621_13660. Alternatively: Citrate <=> Isocitrate (R01324, EC 4.2.1.3). Catalysed by aconitate hydratase 2 / 2-methylisocitrate dehydratase: M621_21245; aconitate hydratase A / 2-methylisocitrate dehydratase: M621_13660.
3) Isocitrate => 2-Oxoglutarate. Isocitrate + NADP+ <=> Oxalosuccinate + NADPH + H+ (R01899, EC 1.1.1.42). Catalysed by isocitrate dehydrogenase: M621_10220. Then: Oxalosuccinate <=> 2-Oxoglutarate + CO2 (R00268, EC 1.1.1.42). Catalysed by isocitrate dehydrogenase: M621_10220. Alternatively: Isocitrate + NADP+ <=> 2-Oxoglutarate + CO2 + NADPH + H+ (R00267, EC 1.1.1.42). Catalysed by isocitrate dehydrogenase: M621_10220.

## Proline biosynthesis, glutamate => proline (module M00015, complete in this genome)
1) L-Glutamate => L-Glutamyl 5-phosphate. ATP + L-Glutamate <=> ADP + L-Glutamyl 5-phosphate (R00239, EC 2.7.2.11). Catalysed by glutamate 5-kinase: M621_04515.
2) L-Glutamyl 5-phosphate => L-Glutamate 5-semialdehyde. L-Glutamate 5-semialdehyde + Orthophosphate + NADP+ <=> L-Glutamyl 5-phosphate + NADPH + H+ (R03313, EC 1.2.1.41). Catalysed by glutamate-5-semialdehyde dehydrogenase: M621_04520.
3) L-Glutamate 5-semialdehyde => (S)-1-Pyrroline-5-carboxylate. L-Glutamate 5-semialdehyde <=> (S)-1-Pyrroline-5-carboxylate + H2O (R03314). Non-enzymatic.
4) (S)-1-Pyrroline-5-carboxylate => L-Proline. L-Proline + NADP+ <=> (S)-1-Pyrroline-5-carboxylate + NADPH + H+ (R01251, EC 1.5.1.2). Catalysed by pyrroline-5-carboxylate reductase: M621_21365.

## Arginine biosynthesis, ornithine => arginine (module M00844, complete in this genome)
1) Carbamoyl phosphate + L-Ornithine => L-Citrulline. Carbamoyl phosphate + L-Ornithine <=> Orthophosphate + L-Citrulline (R01398, EC 2.1.3.3). Catalysed by ornithine carbamoyltransferase: M621_02190.
2) L-Citrulline + L-Aspartate => N-(L-Arginino)succinate. ATP + L-Citrulline + L-Aspartate <=> AMP + Diphosphate + N-(L-Arginino)succinate (R01954, EC 6.3.4.5). Catalysed by argininosuccinate synthase: M621_24885.
3) N-(L-Arginino)succinate => L-Arginine + Fumarate. N-(L-Arginino)succinate <=> Fumarate + L-Arginine (R01086, EC 4.3.2.1). Catalysed by argininosuccinate lyase: M621_24880.

## Cysteine biosynthesis, serine => cysteine (module M00021, complete in this genome)
1) L-Serine => O-Acetyl-L-serine. L-Serine + Acetyl-CoA <=> O-Acetyl-L-serine + CoA (R00586, EC 2.3.1.30). Catalysed by serine O-acetyltransferase: M621_12800, cysE (M621_25075).
2) O-Acetyl-L-serine + Hydrogen sulfide => L-Cysteine. O-Acetyl-L-serine + Hydrogen sulfide <=> L-Cysteine + Acetate (R00897, EC 2.5.1.47). Catalysed by cysteine synthase: M621_18300.

## Cysteine biosynthesis, homocysteine + serine => cysteine (module M00338, complete in this genome)
1) L-Serine + L-Homocysteine => L-Cystathionine. L-Serine + L-Homocysteine <=> L-Cystathionine + H2O (R01290, EC 4.2.1.22). Catalysed by cystathionine beta-synthase: M621_08345.
2) L-Cystathionine => L-Cysteine. L-Cystathionine + H2O <=> L-Cysteine + Ammonia + 2-Oxobutanoate (R01001, EC 4.4.1.1). Catalysed by cystathionine gamma-lyase: M621_08340.

## Cysteine biosynthesis, methionine => cysteine (module M00609, partly present)
1) L-Methionine => S-Adenosyl-L-methionine. Orthophosphate + Diphosphate + S-Adenosyl-L-methionine <=> ATP + L-Methionine + H2O (R00177, EC 2.5.1.6). Catalysed by S-adenosylmethionine synthetase: M621_21100.
2) S-Adenosyl-L-methionine => S-Adenosyl-L-homocysteine. Reaction R10404. No gene is listed for this step.
3) S-Adenosyl-L-homocysteine => S-Ribosyl-L-homocysteine. S-Adenosyl-L-homocysteine + H2O <=> S-Ribosyl-L-homocysteine + Adenine (R00194, EC 3.2.2.9). Catalysed by adenosylhomocysteine nucleosidase: M621_03425, M621_08390.
4) S-Ribosyl-L-homocysteine => L-Homocysteine. S-Ribosyl-L-homocysteine <=> (S)-4,5-Dihydroxypentane-2,3-dione + L-Homocysteine (R01291, EC 4.4.1.21). Catalysed by S-ribosylhomocysteine lyase: M621_03885.
5) L-Homocysteine => L-Cystathionine. Reaction R10305. No gene is listed for this step.
6) L-Cystathionine => L-Cysteine. Reaction R01001 (M621_08340), as in step 2 of module M00338.

## Formaldehyde assimilation, ribulose monophosphate pathway (module M00345, partly present)
1) D-Ribulose 5-phosphate + Formaldehyde <=> D-arabino-Hex-3-ulose 6-phosphate. Reaction R05338. No gene is listed for this step.
2) D-arabino-Hex-3-ulose 6-phosphate <=> D-Fructose 6-phosphate (R05339, EC 5.3.1.27). Catalysed by 6-phospho-3-hexuloisomerase: M621_16140.
3) D-Fructose 6-phosphate <=> D-Fructose 1,6-bisphosphate. ATP + D-Fructose 6-phosphate <=> ADP + D-Fructose 1,6-bisphosphate (R00756, EC 2.7.1.11). Catalysed by 6-phosphofructokinase 1: M621_11460, M621_25035.
4) D-Fructose 1,6-bisphosphate <=> D-Glyceraldehyde 3-phosphate. D-Fructose 1,6-bisphosphate <=> Glycerone phosphate + D-Glyceraldehyde 3-phosphate (R01068, EC 4.1.2.13). Catalysed by fructose-bisphosphate aldolase, class II: M621_04850, M621_11445, M621_20955; fructose-bisphosphate aldolase, class I: M621_18965.

## Isoleucine biosynthesis, pyruvate => 2-oxobutanoate (module M00535, partly present)
1) Pyruvate => (R)-2-Methylmalate. Reaction R07399. No gene is listed for this step.
2) (R)-2-Methylmalate => 2-Methylmaleate. (R)-2-Methylmalate <=> 2-Methylmaleate + H2O (R03896, EC 4.2.1.35). Catalysed by 3-isopropylmalate/(R)-2-methylmalate dehydratase large subunit: M621_03205; 3-isopropylmalate/(R)-2-methylmalate dehydratase small subunit: leuD (M621_03200).
3) 2-Methylmaleate => D-erythro-3-Methylmalate. 2-Methylmaleate + H2O <=> D-erythro-3-Methylmalate (R03898, EC 4.2.1.35). Catalysed by 3-isopropylmalate/(R)-2-methylmalate dehydratase large subunit: M621_03205; 3-isopropylmalate/(R)-2-methylmalate dehydratase small subunit: leuD.
4) D-erythro-3-Methylmalate => 2-Oxobutanoate. 2-Oxobutanoate + CO2 + NADH + H+ <=> D-erythro-3-Methylmalate + NAD+ (R00994, EC 1.1.1.85). Catalysed by 3-isopropylmalate dehydrogenase: M621_03210.

## Further reactions
* N-Acetyl-L-citrulline => L-Citrulline. N-Acetyl-L-citrulline + H2O <=> Acetate + L-Citrulline (R09107, EC 3.5.1.16). Catalysed by acetylornithine deacetylase: M621_24900.
* L-Threonine => 2-Oxobutanoate. L-Threonine <=> 2-Oxobutanoate + Ammonia (R00996, EC 4.3.1.19). Catalysed by threonine dehydratase: M621_00035, M621_08400, M621_24730.
* L-Arginine => L-Ornithine + Urea. L-Arginine + H2O <=> L-Ornithine + Urea (R00551, EC 3.5.3.1). Catalysed by arginase: M621_24400.
* O-Phospho-L-homoserine => L-Threonine. O-Phospho-L-homoserine + H2O <=> L-Threonine + Orthophosphate (R01466, EC 4.2.3.1). Catalysed by threonine synthase: M621_02945.
* Prephenate => L-Arogenate. Oxaloacetate + L-Arogenate <=> L-Aspartate + Prephenate (R01731, EC 2.6.1.57). Catalysed by aromatic-amino-acid transaminase: M621_15795, M621_23220.
* L-Arogenate => L-Phenylalanine. L-Arogenate <=> L-Phenylalanine + H2O + CO2 (R00691, EC 4.2.1.51, 4.2.1.91). Catalysed by cyclohexadienyl dehydratase: M621_23240; chorismate mutase / prephenate dehydratase: pheA.
* D-Ribose 5-phosphate => 5-Phospho-alpha-D-ribose 1-diphosphate. ATP + D-Ribose 5-phosphate <=> AMP + 5-Phospho-alpha-D-ribose 1-diphosphate (R01049, EC 2.7.6.1). Catalysed by ribose-phosphate pyrophosphokinase: M621_10025.
* L-Aspartate 4-semialdehyde => L-2,4-Diaminobutanoate. L-Glutamate + L-Aspartate 4-semialdehyde <=> 2-Oxoglutarate + L-2,4-Diaminobutanoate (R06977, EC 2.6.1.76). Catalysed by diaminobutyrate-2-oxoglutarate transaminase: M621_12410.
* 3-Methyl-2-oxobutanoic acid => alpha-Isopropylmalate. alpha-Isopropylmalate + CoA <=> Acetyl-CoA + 3-Methyl-2-oxobutanoic acid + H2O (R01213, EC 2.3.3.13). Catalysed by 2-isopropylmalate synthase: M621_03215, M621_09430.
* alpha-Isopropylmalate => (2R,3S)-3-Isopropylmalate. (2R,3S)-3-Isopropylmalate <=> alpha-Isopropylmalate (R10170, EC 4.2.1.33). Catalysed by 3-isopropylmalate/(R)-2-methylmalate dehydratase large subunit: M621_03205; 3-isopropylmalate/(R)-2-methylmalate dehydratase small subunit: leuD.
* (2R,3S)-3-Isopropylmalate => 4-Methyl-2-oxopentanoate. (2R,3S)-3-Isopropylmalate + NAD+ <=> 4-Methyl-2-oxopentanoate + CO2 + NADH + H+ (R10052, EC 1.1.1.85). Catalysed by 3-isopropylmalate dehydrogenase: M621_03210.
* L-Aspartate <=> Oxaloacetate. L-Aspartate + 2-Oxoglutarate <=> Oxaloacetate + L-Glutamate (R00355, EC 2.6.1.1). Catalysed by aspartate aminotransferase: M621_08850.
* L-Aspartate => L-Asparagine. ATP + L-Aspartate + Ammonia <=> AMP + Diphosphate + L-Asparagine (R00483, EC 6.3.1.1). Catalysed by aspartate--ammonia ligase: M621_25500.
* L-Aspartate => L-Asparagine. ATP + L-Aspartate + L-Glutamine + H2O <=> AMP + Diphosphate + L-Asparagine + L-Glutamate (R00578, EC 6.3.5.4). Catalysed by asparagine synthase (glutamine-hydrolysing): asnB (M621_06150).
* L-Glutamate => L-Glutamine. ATP + L-Glutamate + Ammonia <=> ADP + Orthophosphate + L-Glutamine (R00253, EC 6.3.1.2). Catalysed by glutamine synthetase: glnA (M621_25350).
* L-Glutamine => L-Glutamate. 2 L-Glutamate + NADP+ <=> L-Glutamine + 2-Oxoglutarate + NADPH + H+ (R00114, EC 1.4.1.13). Catalysed by glutamate synthase (NADPH) large chain: gltB (M621_22650); glutamate synthase (NADPH) small chain: M621_22655.
* L-Threonine <=> Glycine. L-Threonine <=> Glycine + Acetaldehyde (R00751, EC 4.1.2.48). Catalysed by threonine aldolase: M621_08550.
* Glycine <=> L-Serine. 5,10-Methylenetetrahydrofolate + Glycine + H2O <=> Tetrahydrofolate + L-Serine (R00945, EC 2.1.2.1). Catalysed by glycine hydroxymethyltransferase: M621_19305.
* L-Serine => Pyruvate. L-Serine <=> Pyruvate + Ammonia (R00220, EC 4.3.1.17, 4.3.1.19). Catalysed by L-serine dehydratase: M621_08355, M621_14460; threonine dehydratase: M621_00035, M621_08400, M621_24730.
* 2-Oxoglutarate <=> L-Glutamate. L-Alanine + 2-Oxoglutarate <=> Pyruvate + L-Glutamate (R00258, EC 2.6.1.2). Catalysed by alanine-synthesizing transaminase: M621_17555.
* (S)-1-Pyrroline-5-carboxylate => L-Proline. L-Proline + NAD+ <=> (S)-1-Pyrroline-5-carboxylate + NADH + H+ (R01248, EC 1.5.1.2). Catalysed by pyrroline-5-carboxylate reductase: M621_21365.
* O-Phospho-L-serine => L-Cysteine. O-Phospho-L-serine + Hydrogen sulfide <=> L-Cysteine + Orthophosphate (R07274, EC 2.5.1.47). Catalysed by cysteine synthase: M621_18300.
* O-Acetyl-L-serine => S-Sulfo-L-cysteine. O-Acetyl-L-serine + Thiosulfate <=> S-Sulfo-L-cysteine + Acetate (R03132, EC 2.5.1.144). Catalysed by S-sulfo-L-cysteine synthase (O-acetyl-L-serine-dependent): M621_18345.
* L-Histidinol => L-Histidine. L-Histidinol + 2 NAD+ + H2O <=> L-Histidine + 2 NADH + 2 H+ (R01158, EC 1.1.1.23). Catalysed by histidinol dehydrogenase: hisD, M621_10505.
* L-Leucine <=> 4-Methyl-2-oxopentanoate. L-Leucine + 2-Oxoglutarate <=> 4-Methyl-2-oxopentanoate + L-Glutamate (R01090, EC 2.6.1.42). Catalysed by branched-chain amino acid aminotransferase: M621_24740.

## Modules complete in this genome
* Valine/isoleucine biosynthesis, pyruvate => valine / 2-oxobutanoate => isoleucine (M00019)
* Serine biosynthesis, glycerate-3P => serine (M00020)
* Cysteine biosynthesis, serine => cysteine (M00021)
* Shikimate pathway, phosphoenolpyruvate + erythrose-4P => chorismate (M00022)
* Tryptophan biosynthesis, chorismate => tryptophan (M00023)
* Phenylalanine biosynthesis, chorismate => phenylpyruvate => phenylalanine (M00024)
* Tyrosine biosynthesis, chorismate => HPP => tyrosine (M00025)
* Histidine biosynthesis, PRPP => histidine (M00026)
* Ornithine biosynthesis, glutamate => ornithine (M00028)
* Cysteine biosynthesis, homocysteine + serine => cysteine (M00338)
* Citrate cycle, first carbon oxidation, oxaloacetate => 2-oxoglutarate (M00010)
* Glycolysis, core module involving three-carbon compounds (M00002)
* PRPP biosynthesis, ribose-5P => PRPP (M00005)
* Pentose phosphate pathway, non-oxidative phase, fructose-6P => ribose-5P (M00007)
* Proline biosynthesis, glutamate => proline (M00015)
* Lysine biosynthesis, succinyl-DAP pathway, aspartate => lysine (M00016)
* Methionine biosynthesis, aspartate => homoserine => methionine (M00017)
* Threonine biosynthesis, aspartate => homoserine => threonine (M00018)
* Isoleucine biosynthesis, threonine => 2-oxobutanoate => isoleucine (M00570)
* Leucine biosynthesis, 2-oxoisovalerate => 2-oxoisocaproate (M00432)
* Arginine biosynthesis, ornithine => arginine (M00844)
